Organism: Homo sapiens
Category: Metabolite Pathway / Metabolic

Description:
A triglyceride (TG, triacylglycerol, TAG, or triacylglyceride) is an ester derived from glycerol and three fatty acids. Triglycerides are the main constituents of body fat in humans and other animals, as well as vegetable fat. They are also present in the blood to enable the bidirectional transference of adipose fat and blood glucose from the liver, and are a major component of human skin oils. (Wikipedia) De novo biosynthesis of triglycerides is also known as the phosphatidic acid pathway, and it is mainly associated with the liver and adipose tissue. All membrane-localized enzymes are coloured dark green in the image. First, dihydroxyacetone phosphate (or glycerone phosphate) from glycolysis is used by the cytosolic enzyme glycerol-3-phosphate dehydrogenase [NAD(+)] to synthesize sn-glycerol 3-phosphate. Second, the mitochondrial outer membrane enzyme glycerol-3-phosphate acyltransferase esterifies an acyl-group to the sn-1 position of sn-glycerol 3-phosphate to form 1-acyl-sn-glycerol 3-phosphate (lysophosphatidic acid or LPA). The next three steps are localized to the endoplasmic reticulum membrane. The enzyme 1-acyl-sn-glycerol-3-phosphate acyltransferase converts LPA into phosphatidic acid (1,2-diacyl-sn-glycerol 3-phosphate) by esterifying an acyl-group to the sn-2 position of the glycerol backbone. Next, magnesium-dependent phosphatidate phosphatase catalyzes the conversion of phosphatidic acid into diacylglycerol. Last, the enzyme diacylglycerol O-acyltransferase synthesizes triacylglycerol from diacylglycerol and a fatty acyl-CoA.

Reactions and transport:
1. NADH + Dihydroxyacetone phosphate + Hydrogen Ion => NAD + Glycerol 3-phosphate; catalysed by Glycerol-3-phosphate dehydrogenase [NAD(+)], cytoplasmic (GPD1)
2. Decanoyl-CoA + Glycerol 3-phosphate => Coenzyme A + LPA(10:0/0:0); catalysed by Glycerol-3-phosphate acyltransferase 1, mitochondrial (GPAM)
3. Heptadecanoyl-CoA + LPA(10:0/0:0) => Coenzyme A + PA(10:0/17:0); catalysed by 1-acyl-sn-glycerol-3-phosphate acyltransferase alpha (AGPAT1)
4. PA(10:0/17:0) + Water => DG(10:0/17:0/0:0) + Phosphate; catalysed by Phosphatidate phosphatase LPIN1 (LPIN1)
5. DG(10:0/17:0/0:0) + Anteisoheptadecanoyl-CoA => Coenzyme A + TG(10:0/17:0/a-17:0); catalysed by Diacylglycerol O-acyltransferase 1 (DGAT1)

Linked pathways:
Glycolysis via Dihydroxyacetone phosphate

Proteins:
Glycerol-3-phosphate acyltransferase 1, mitochondrial (GPAM, Q9HCL2); Glycerol-3-phosphate dehydrogenase [NAD(+)], cytoplasmic (GPD1, P21695); 1-acyl-sn-glycerol-3-phosphate acyltransferase alpha (AGPAT1, Q99943); Diacylglycerol O-acyltransferase 1 (DGAT1, O75907); Phosphatidate phosphatase LPIN1 (LPIN1, Q14693)

Metabolites:
Anteisoheptadecanoyl-CoA; Coenzyme A; DG(10:0/17:0/0:0); Decanoyl-CoA; Dihydroxyacetone phosphate; Glycerol 3-phosphate; Heptadecanoyl-CoA; Hydrogen Ion; LPA(10:0/0:0); NAD; NADH; PA(10:0/17:0); Phosphate; TG(10:0/17:0/a-17:0); Water

References:
PMID 18238778, PMID 21873652, PMID 16214399, PMID 8944226, PMID 24549054, PMID 7772607, PMID 14702039, PMID 17974005

Pathway: De Novo Triacylglycerol Biosynthesis TG(10:0/17:0/a-17:0) (SMP0031805, PW032704)